One subsystem of Lactobacillus plantarum subsp. plantarum ATCC 14917 = JCM 1149 = CGMCC 1.2437 (Tjmoutinho/Lactobacillus), a genome-scale metabolic model of Lactiplantibacillus plantarum subsp. plantarum ATCC 14917 = JCM 1149 = CGMCC 1.2437: 7 reactions and 5 genes.
The model file names no subsystems; reactions are grouped by the subsystem or pathway that their identifiers have in BiGG, VMH, KEGG or MetaCyc, so a group may be only a fragment of its pathway.

- ATP + L-Lysine + UDP-N-acetylmuramoyl-L-alanyl-D-glutamate ⇌ ADP + Phosphate + H+ + UDP-N-acetylmuramoyl-L-alanyl-D-glutamyl-L-lysine in the cytosol. UDP-N-acetylmuramoyl-L-alanyl-D-glutamate:L-lysine gamma-ligase (ADP-forming) (EC 6.3.2.7), encoded by 525338_._16_._peg_._2728.
- H2O + Bactoprenyl diphosphate → Phosphate + 2 H+ + Undecaprenylphosphate in the cytosol. Undecaprenyl-diphosphate phosphohydrolase (EC 3.6.1.27), encoded by 525338_._16_._peg_._2465.
- Undecaprenylphosphate + UDPMurAc(oyl-L-Ala-D-gamma-Glu-L-Lys-D-Ala-D-Ala) ⇌ UMP + MurAc(oyl-L-Ala-D-gamma-Glu-L-Lys-D-Ala-D-Ala)-diphospho- undecaprenol in the cytosol. UDPMurAc(oyl-L-Ala-D-gamma-Glu-L-Lys-D-Ala-D-Ala):undecaprenyl-phosphate phospho-N-acetylmuramoyl-pentapeptide-transferase (EC 2.7.8.13), encoded by 525338_._16_._peg_._1152.
- Undecaprenylphosphate + UDP-N-acetylmuramoyl-L-alanyl-D-glutamyl-6-carboxy-L-lysyl-D-alanyl- D-alanine ⇌ UMP + Undecaprenyl-diphospho-N-acetylmuramoyl-L-alanyl-D-glutamyl-meso-2-6-diaminopimeloyl-D-alanyl-D-alanine in the cytosol. UDP-N-acetylmuramoyl-L-alanyl-gamma-D-glutamyl-meso-2,6-diaminopimeloyl-D-alanyl-D-alanine:undecaprenyl-phosphate phospho-N-acetylmuramoyl-pentapeptide-transferase (EC 2.7.8.13), encoded by 525338_._16_._peg_._1152.
- UDP-N-acetylglucosamine + Undecaprenyl-diphospho-N-acetylmuramoyl-L-alanyl-D-glutamyl-meso-2-6-diaminopimeloyl-D-alanyl-D-alanine ⇌ UDP + Undecaprenyl-diphospho-N-acetylmuramoyl--N-acetylglucosamine-L-ala-D-glu-meso-2-6-diaminopimeloyl-D-ala-D-ala in the cytosol. UDP-N-acetyl-D-glucosamine:undecaprenyl-diphospho-N-acetylmuramoyl-L-alanyl-gamma-D-glutamyl-meso-2,6-diaminopimeloyl-D-alanyl-D-alanine 4-beta-N-acetylglucosaminlytransferase (EC 2.4.1.227), encoded by 525338_._16_._peg_._1154.
- UDP-N-acetylglucosamine + MurAc(oyl-L-Ala-D-gamma-Glu-L-Lys-D-Ala-D-Ala)-diphospho- undecaprenol ⇌ UDP + Undecaprenyl-diphospho-N-acetylmuramoyl-(N-acetylglucosamine)-L-alanyl-gamma-D-glutamyl-L-lysyl-D-alanyl-D-alanine in the cytosol. UDP-N-acetyl-D-glucosamine:N-acetyl-alpha-D-muramyl(oyl-L-Ala-gamma-D-Glu-L-Lys-D-Ala-D-Ala)-diphosphoundecaprenol 4-beta-N-acetylglucosaminlytransferase (EC 2.4.1.227), encoded by 525338_._16_._peg_._1154.
- ATP + NH3 + Undecaprenyl-diphospho-N-acetylmuramoyl-(N-acetylglucosamine)-L-alanyl-gamma-D-glutamyl-L-lysyl-D-alanyl-D-alanine → ADP + Phosphate + H+ + Undecaprenyl-diphospho-N-acetylmuramoyl-(N-acetylglucosamine)-L-alanyl-D-isoglutaminyl-L-lysyl-D-alanyl-D-alanine in the cytosol. Undecaprenyl-diphospho-N-acetylmuramoyl-(N-acetylglucosamine)-L-alanyl-gamma-D-glutamyl-L-lysyl-D-alanyl-D-alanine:ammonia ligase (ADP-forming) (EC 6.3.5.-), encoded by 525338_._16_._peg_._2739.

Subsystem: Peptidoglycan biosynthesis